Alanine and Aspartate Metabolism in Micrococcus luteus NCTC 2665
Subsystem of EMBL GEMs Micrococcus luteus NCTC 2665, a genome-scale metabolic model of Micrococcus luteus NCTC 2665. It holds 5 reactions and 8 genes.
The model file names no subsystems; reactions are grouped by the subsystem or pathway that their identifiers have in BiGG, VMH, KEGG or MetaCyc, so a group may be only a fragment of its pathway.

1. Alanine racemase, EC 5.1.1.1
   L-Alanine <=> D-Alanine  (cytosol)
   Genes: WP_010080419.1

2. L-alanine transaminase, EC 2.6.1.2
   2-Oxoglutarate + L-Alanine <=> L-Glutamate + Pyruvate  (cytosol)
   Genes: WP_010080118.1 or WP_010080456.1 or WP_012751010.1

3. Aspartate transaminase, EC 2.6.1.1
   2-Oxoglutarate + L-Aspartate <=> L-Glutamate + Oxaloacetate  (cytosol)
   Genes: WP_010080005.1 or WP_010080118.1 or WP_010080370.1 or WP_010080456.1 or WP_012751010.1

4. Aspartate semialdehyde dehydrogenase  irreversible, EC 1.2.1.11
   4-Phospho-L-aspartate + H+ + Nicotinamide adenine dinucleotide phosphate - reduced => L-Aspartate 4-semialdehyde + Nicotinamide adenine dinucleotide phosphate + Phosphate  (cytosol)
   Genes: WP_010080356.1

5. L-asparaginase, EC 3.5.1.38
   L-Asparagine + H2O => L-Aspartate + Ammonium  (cytosol)
   Genes: WP_010079834.1